Amino sugar and nucleotide sugar metabolism in Rahnella aquatilis HX2
Subsystem of Path2Models BMID000000141968, a genome-scale metabolic model of Rahnella aquatilis HX2. It holds 45 reactions and 45 genes.
The model assigns no subsystems; reactions are grouped by the KEGG pathway of their KEGG reaction, so a group may be only a fragment of its pathway. Arrows are two-way because the pipeline did not curate directions.

1. GDP-mannose 4,6-hydro-lyase (GDP-4-dehydro-6-deoxy-D-mannose-forming), EC 4.2.1.47
   H2O + GDP-4-dehydro-6-deoxy-alpha-D-mannose(2-) <=> GDP-alpha-D-mannose  (intracellular)
   Genes: Q7S_18045
   KEGG R00888

2. GTP:alpha-D-mannose-1-phosphate guanylyltransferase, EC 2.7.7.13
   H(+) + GTP + alpha-D-mannose 1-phosphate(2-) <=> diphosphate(3-) + GDP-alpha-D-mannose  (intracellular)
   Genes: Q7S_18060
   KEGG R00885

3. GDP:D-mannose-1-phosphate guanylyltransferase, EC 2.7.7.22
   H(+) + GDP-alpha-D-mannose + phosphate <=> H(+) + GDP(2-) + alpha-D-mannose 1-phosphate(2-)  (intracellular)
   Genes: Q7S_18060
   KEGG R00883

4. D-mannose 6-phosphate 1,6-phosphomutase, EC 5.4.2.8
   alpha-D-mannose 1-phosphate(2-) <=> D-mannopyranose 6-phosphate(2-)  (intracellular)
   Genes: Q7S_18055 or Q7S_21415
   KEGG R01818

5. Protein-N(pai)-phosphohistidine:sugar N(pai)-phosphotransferase, EC 2.7.1.69
   2 H(+) + D-mannopyranose 6-phosphate(2-) + Protein histidine <=> D-mannopyranose + Protein N(pi)-phospho-L-histidine  (intracellular)
   Genes: Q7S_14610 or Q7S_14615 or Q7S_14620
   KEGG R02630

6. Protein-N(pai)-phosphohistidine:sugar N(pai)-phosphotransferase, EC 2.7.1.69
   2 H(+) + alpha-D-glucose 6-phosphate(2-) + Protein histidine <=> D-glucopyranose + Protein N(pi)-phospho-L-histidine  (intracellular)
   Genes: Q7S_03060 or Q7S_03795 or Q7S_05295 or Q7S_11070 or Q7S_14870
   KEGG R02738

7. Protein-N(pai)-phosphohistidine:sugar N(pai)-phosphotransferase, EC 2.7.1.69
   2 H(+) + N-acetyl-beta-muramate 6-phosphate + Protein histidine <=> N-acetylmuramate + Protein N(pi)-phospho-L-histidine  (intracellular)
   Genes: Q7S_05295
   KEGG R08559

8. Protein-N(pai)-phosphohistidine:sugar N(pai)-phosphotransferase, EC 2.7.1.69
   2 H(+) + N-acetyl-D-glucosamine 6-phosphate + Protein histidine <=> N-acetyl-D-glucosamine + Protein N(pi)-phospho-L-histidine  (intracellular)
   Genes: Q7S_16055
   KEGG R05199

9. chitobiose N-acetylglucosaminohydrolase, EC 3.2.1.52
   N,N'-diacetylchitobiose + H2O <=> 2 N-acetyl-D-glucosamine  (intracellular)
   Genes: Q7S_14840
   KEGG R00022, R06141

10. D-Mannitol:NAD+ 2-oxidoreductase, EC 3.2.1.14
   H2O + chitin <=> N-acetyl-D-glucosamine + chitin  (intracellular)
   Genes: Q7S_17415 or Q7S_19225
   KEGG R01206, R06081

11. [1,4-(N-Acetyl-beta-D-glucosaminyl)]n glycanohydrolase, EC 3.2.1.14
   H2O + chitin <=> N-acetyl-D-glucosaminide + chitin  (intracellular)
   Genes: Q7S_17415 or Q7S_19225
   KEGG R02334, R06082

12. ATP:D-mannose 6-phosphotransferase, EC 2.7.1.1, 2.7.1.7
   H(+) + D-mannopyranose 6-phosphate(2-) + ADP <=> D-mannopyranose + ATP  (intracellular)
   Genes: Q7S_14610 or Q7S_14615 or Q7S_14620
   KEGG R01326

13. D-mannose-6-phosphate aldose-ketose-isomerase, EC 5.3.1.8
   beta-D-fructofuranose 6-phosphate(2-) <=> D-mannopyranose 6-phosphate(2-)  (intracellular)
   Genes: Q7S_11160
   KEGG R00772, R01819

14. UTP:alpha-D-glucose-1-phosphate uridylyltransferase, EC 2.7.7.9
   H(+) + diphosphate(3-) + UDP-D-glucose(2-) <=> H(+) + UTP (3-) + alpha-D-glucose 1-phosphate(2-)  (intracellular)
   Genes: Q7S_08520
   KEGG R00289

15. alpha-D-Glucose 1-phosphate 1,6-phosphomutase, EC 5.4.2.10, 5.4.2.2, 5.4.2.5, 5.4.2.6, 5.4.2.8
   alpha-D-glucose 6-phosphate(2-) <=> alpha-D-glucose 1-phosphate(2-)  (intracellular)
   Genes: Q7S_16005
   KEGG R00959

16. UDP-glucose:alpha-D-galactose-1-phosphate uridylyltransferase, EC 2.7.7.12
   alpha-D-galactose 1-phosphate(2-) + UDP-D-glucose(2-) <=> alpha-D-glucose 1-phosphate(2-) + UDP-alpha-D-galactose  (intracellular)
   Genes: Q7S_15735
   KEGG R00955

17. ATP:alpha-D-glucose-1-phosphate adenylyltransferase, EC 2.7.7.27
   H(+) + ATP + alpha-D-glucose 1-phosphate(2-) <=> diphosphate(3-) + ADP-D-glucose  (intracellular)
   Genes: Q7S_01025
   KEGG R00948

18. UTP:N-acetyl-alpha-D-glucosamine-1-phosphate uridylyltransferase, EC 2.7.7.23
   H(+) + diphosphate(3-) + UDP-N-acetyl-alpha-D-glucosamine(2-) <=> H(+) + UTP (3-) + N-acetyl-alpha-D-glucosamine 1-phosphate(2-)  (intracellular)
   Genes: Q7S_22445
   KEGG R00416

19. Acetyl-CoA:D-glucosamine-1-phosphate N-acetyltransferase, EC 2.3.1.157
   H(+) + CoA + N-acetyl-alpha-D-glucosamine 1-phosphate(2-) <=> acetyl-CoA(4-) + alpha-D-glucosamine 1-phosphate(1-)  (intracellular)
   Genes: Q7S_22445
   KEGG R05332

20. acetyl-CoA:D-glucosamine-6-phosphate N-acetyltransferase, EC 2.3.1.4
   H(+) + CoA + N-acetyl-D-glucosamine 6-phosphate <=> acetyl-CoA(4-) + 2-ammonio-2-deoxy-D-glucopyranose 6-phosphate(1-)  (intracellular)
   Genes: Q7S_16065
   KEGG R02058

21. L-glutamine:D-fructose-6-phosphate isomerase (deaminating), EC 2.6.1.16
   L-glutamine zwitterion + beta-D-fructofuranose 6-phosphate(2-) <=> 2-ammonio-2-deoxy-D-glucopyranose 6-phosphate(1-) + L-glutamate  (intracellular)
   Genes: Q7S_22450 or Q7S_14800 or Q7S_16060
   KEGG R00768

22. D-glucosamine-6-phosphate aminohydrolase (ketol isomerizing), EC 3.5.99.6
   H2O + 2-ammonio-2-deoxy-D-glucopyranose 6-phosphate(1-) <=> NH4(+) + beta-D-fructofuranose 6-phosphate(2-)  (intracellular)
   Genes: Q7S_16060 or Q7S_14800 or Q7S_22450
   KEGG R00765

23. alpha-D-Glucose 6-phosphate ketol-isomerase, EC 5.3.1.9
   beta-D-fructofuranose 6-phosphate(2-) <=> alpha-D-glucose 6-phosphate(2-)  (intracellular)
   Genes: Q7S_20835
   KEGG R02740

24. ATP:alpha-D-glucose 6-phosphotransferase, EC 2.7.1.1, 2.7.1.2
   H(+) + alpha-D-glucose 6-phosphate(2-) + ADP <=> ATP + alpha-D-glucose  (intracellular)
   Genes: Q7S_05435
   KEGG R01786

25. Polyphosphate:D-glucose 6-phosphotransferase, EC 2.7.1.63
   an oligophosphate + alpha-D-glucose <=> an oligophosphate + alpha-D-glucose 6-phosphate(2-)  (intracellular)
   Genes: Q7S_05435
   KEGG R02189

26. ATP:D-fructose 6-phosphotransferase, EC 2.7.1.1, 2.7.1.4
   H(+) + ADP + beta-D-fructofuranose 6-phosphate(2-) <=> beta-D-fructofuranose + ATP  (intracellular)
   Genes: Q7S_17120 or Q7S_24626 or Q7S_25966
   KEGG R00760, R00867

27. N-Acetyl-D-glucosamine-6-phosphate amidohydrolase, EC 3.5.1.25
   H2O + N-acetyl-D-glucosamine 6-phosphate <=> acetate + 2-ammonio-2-deoxy-D-glucopyranose 6-phosphate(1-)  (intracellular)
   Genes: Q7S_16065
   KEGG R02059

28. D-Glucosamine 1-phosphate 1,6-phosphomutase, EC 5.4.2.10, 5.4.2.2
   alpha-D-glucosamine 1-phosphate(1-) <=> 2-ammonio-2-deoxy-D-glucopyranose 6-phosphate(1-)  (intracellular)
   Genes: Q7S_02400
   KEGG R02060

29. R07659, EC 2.6.1.87
   UDP-4-amino-4-deoxy-beta-L-arabinose + 2-oxoglutarate <=> UDP-beta-L-threo-pentopyranos-4-ulose(2-) + L-glutamate  (intracellular)
   Genes: Q7S_14240
   KEGG R07659

30. R07658, EC 1.1.1.305
   NAD(+) + UDP-alpha-D-glucuronate(3-) <=> NADH(2-) + CO(2) + UDP-beta-L-threo-pentopyranos-4-ulose(2-)  (intracellular)
   Genes: Q7S_14230
   KEGG R07658

31. UDP-glucose:NAD+ 6-oxidoreductase, EC 1.1.1.22
   H2O + UDP-D-glucose(2-) + 2 NAD(+) <=> 3 H(+) + 2 NADH(2-) + UDP-alpha-D-glucuronate(3-)  (intracellular)
   Genes: Q7S_13180
   KEGG R00286

32. UDP-N-acetyl-D-mannosamine:NAD+ 1-oxidoreductase, EC 1.1.1.336
   H2O + 2 NAD(+) + UDP-N-acetyl-alpha-D-mannosamine <=> 3 H(+) + 2 NADH(2-) + UDP-N-acetyl-alpha-D-mannosaminouronate  (intracellular)
   Genes: Q7S_21650
   KEGG R03317

33. UDP-N-acetylmuramate:NADP+ oxidoreductase, EC 1.1.1.158
   H(+) + NADH(2-) + UDP-N-acetyl-3-O-(1-carboxylatovinyl)-alpha-D-glucosamine <=> UDP-N-acetyl-alpha-D-muramate + NAD(+)  (intracellular)
   Genes: Q7S_21055
   KEGG R03191

34. UDP-N-acetylmuramate:NADP+ oxidoreductase, EC 1.1.1.158
   H(+) + UDP-N-acetyl-3-O-(1-carboxylatovinyl)-alpha-D-glucosamine + NADPH <=> NADP(+) + UDP-N-acetyl-alpha-D-muramate  (intracellular)
   Genes: Q7S_21055
   KEGG R03192

35. UDP-glucuronate 4-epimerase, EC 5.1.3.6
   UDP-alpha-D-galacturonate <=> UDP-alpha-D-glucuronate(3-)  (intracellular)
   Genes: Q7S_13175
   KEGG R01385

36. UTP:alpha-D-galactose-1-phosphate uridylyltransferase, EC 2.7.7.10
   H(+) + diphosphate(3-) + UDP-alpha-D-galactose <=> H(+) + UTP (3-) + alpha-D-galactose 1-phosphate(2-)  (intracellular)
   Genes: Q7S_15735
   KEGG R00502

37. ATP:D-galactose 1-phosphotransferase, EC 2.7.1.6
   H(+) + alpha-D-galactose 1-phosphate(2-) + ADP <=> ATP + D-galactopyranose  (intracellular)
   Genes: Q7S_15740
   KEGG R01092

38. UDP-glucose 4-epimerase, EC 5.1.3.2
   UDP-D-glucose(2-) <=> UDP-alpha-D-galactose  (intracellular)
   Genes: Q7S_15730
   KEGG R00291

39. UDP-N-acetyl-D-glucosamine 2-epimerase, EC 3.2.1.-, 3.2.1.183, 5.1.3.14
   H2O + UDP-N-acetyl-alpha-D-glucosamine(2-) <=> H(+) + UDP + N-acetyl-alpha-D-mannosamine  (intracellular)
   Genes: Q7S_21655
   KEGG R00414

40. R07660, EC 2.1.2.13
   H(+) + UDP-4-deoxy-4-formamido-beta-L-arabinose + (6S)-5,6,7,8-tetrahydrofolate <=> UDP-4-amino-4-deoxy-beta-L-arabinose + 10-formyltetrahydrofolate(2-)  (intracellular)
   Genes: Q7S_14230
   KEGG R07660

41. UDP-4-deoxy-4-formamido-L-arabinose:undecaprenyl-phosphate 4-deoxy-4-formamido-L-arabinosyltransferase, EC 2.4.2.-, 2.7.8.30, 2.7.8.-
   UDP-4-deoxy-4-formamido-beta-L-arabinose + ditrans,octacis-undecaprenyl phosphate <=> 4-deoxy-4-formamido-alpha-L-arabinopyranosyl di-trans,octa-cis-undecaprenyl phosphate + UDP  (intracellular)
   Genes: Q7S_14235
   KEGG R07661

42. UDP-N-acetyl-D-glucosamine 2-epimerase, EC 5.1.3.14
   UDP-N-acetyl-alpha-D-glucosamine(2-) <=> UDP-N-acetyl-alpha-D-mannosamine  (intracellular)
   Genes: Q7S_21655
   KEGG R00420

43. Phosphoenolpyruvate:UDP-N-acetyl-D-glucosamine 1-carboxyvinyl-transferase, EC 2.5.1.7
   UDP-N-acetyl-alpha-D-glucosamine(2-) + phosphoenolpyruvate <=> UDP-N-acetyl-3-O-(1-carboxylatovinyl)-alpha-D-glucosamine + phosphate  (intracellular)
   Genes: Q7S_20175
   KEGG R00660

44. N-Acetyl-D-glucosamine 6-phosphate 2-epimerase, EC 5.1.3.9
   N-acetyl-D-glucosamine 6-phosphate <=> N-acetyl-D-mannosamine-6-phosphate  (intracellular)
   Genes: Q7S_03065
   KEGG R02087

45. N-acetylmuramate 6-phosphate hydro-lyase (N-acetyl-D-glucosamine 6-phosphate forming), EC 4.2.1.126
   (R)-lactate + N-acetyl-D-glucosamine 6-phosphate <=> N-acetyl-beta-muramate 6-phosphate + H2O  (intracellular)
   Genes: Q7S_17255
   KEGG R08555

Genes: Q7S_03060, Q7S_03795, Q7S_05295, Q7S_11070, Q7S_14870, Q7S_20835, Q7S_16005, Q7S_05435, Q7S_08520, Q7S_13180, Q7S_14610, Q7S_14615, Q7S_14620, Q7S_17120, Q7S_24626, Q7S_25966, Q7S_11160, Q7S_18055, Q7S_21415, Q7S_18045, Q7S_18060, Q7S_15730, Q7S_15735, Q7S_15740, Q7S_22450, Q7S_14800, Q7S_16060, Q7S_13175, Q7S_01025, Q7S_22445, Q7S_21655, Q7S_16065, Q7S_02400, Q7S_14240, Q7S_14230, Q7S_14235, Q7S_21650, Q7S_20175, Q7S_21055, Q7S_03065, Q7S_17255, Q7S_14840, Q7S_17415, Q7S_19225, Q7S_16055